Phenylalanine metabolism - Aggregatibacter actinomycetemcomitans HK1651
KEGG pathway aah00360
Organism: Aggregatibacter actinomycetemcomitans HK1651 (Prokaryotes > Bacteria > other Gammaproteobacteria > Aggregatibacter)
Derived from the reference map by orthology, which does not show that the pathway is active here.
Class: Metabolism > Amino acid metabolism

[Reactions]
* Phenylpyruvate <=> L-Phenylalanine. L-Phenylalanine + 2-Oxoglutarate <=> Phenylpyruvate + L-Glutamate (R00694, EC 2.6.1.1, 2.6.1.9). Catalysed by aspartate aminotransferase: CF65_02136; histidinol-phosphate aminotransferase: CF65_02757, CF65_02776.
